# Cardiolipin Biosynthesis CL(22:5(4Z,7Z,10Z,13Z,16Z)/18:1(9Z)/22:5(7Z,10Z,13Z,16Z,19Z)/18:1(9Z)) (SMP0072342, PW073358)

Organism: Mus musculus
Category: Metabolic

## Reactions
1. NADH + Dihydroxyacetone phosphate + Hydrogen Ion => NAD + Glycerol 3-phosphate; catalyst: Glycerol-3-phosphate dehydrogenase [NAD(+)], cytoplasmic (Gpd1)
2. Osbondoyl-CoA + Glycerol 3-phosphate => Coenzyme A + LPA(22:5(4Z,7Z,10Z,13Z,16Z)/0:0); catalyst: Glycerol-3-phosphate acyltransferase 1, mitochondrial (Gpam)
3. Oleoyl-CoA + LPA(22:5(4Z,7Z,10Z,13Z,16Z)/0:0) => Coenzyme A + PA(22:5(4Z,7Z,10Z,13Z,16Z)/18:1(9Z)); catalyst: 1-acyl-sn-glycerol-3-phosphate acyltransferase epsilon (Agpat5)
4. Transport: PA(22:5(4Z,7Z,10Z,13Z,16Z)/18:1(9Z)) [Mitochondrial Outer Membrane] => PA(22:5(4Z,7Z,10Z,13Z,16Z)/18:1(9Z)) [Mitochondrial Inner Membrane]
5. PA(22:5(4Z,7Z,10Z,13Z,16Z)/18:1(9Z)) + Cytidine triphosphate => CDP-DG(22:5(4Z,7Z,10Z,13Z,16Z)/18:1(9Z)) + Pyrophosphate; catalyst: Phosphatidate cytidylyltransferase 2 (Cds2); EC 2.7.7.41
6. CDP-DG(22:5(4Z,7Z,10Z,13Z,16Z)/18:1(9Z)) + Glycerol 3-phosphate => Cytidine monophosphate + PGP(22:5(4Z,7Z,10Z,13Z,16Z)/18:1(9Z)); catalyst: CDP-diacylglycerol--glycerol-3-phosphate 3-phosphatidyltransferase, mitochondrial (Pgs1); EC 2.7.8.5
7. Water + PGP(22:5(4Z,7Z,10Z,13Z,16Z)/18:1(9Z)) => PG(22:5(4Z,7Z,10Z,13Z,16Z)/18:1(9Z)) + Phosphate; catalyst: Phosphatidylglycerophosphatase and protein-tyrosine phosphatase 1 (Ptpmt1)
8. CDP-DG(22:5(7Z,10Z,13Z,16Z,19Z)/18:1(9Z)) + PG(22:5(4Z,7Z,10Z,13Z,16Z)/18:1(9Z)) => CL(22:5(4Z,7Z,10Z,13Z,16Z)/18:1(9Z)/22:5(7Z,10Z,13Z,16Z,19Z)/18:1(9Z)) + Cytidine monophosphate; catalyst: Cardiolipin synthase (CMP-forming) (Crls1)

## Linked pathways
Glycolysis via Dihydroxyacetone phosphate

## Proteins
Glycerol-3-phosphate acyltransferase 1, mitochondrial (Gpam, Q61586); Phosphatidylglycerophosphatase and protein-tyrosine phosphatase 1 (Ptpmt1, Q66GT5); CDP-diacylglycerol--glycerol-3-phosphate 3-phosphatidyltransferase, mitochondrial (Pgs1, Q8BHF7); Phosphatidate cytidylyltransferase 2 (Cds2, Q99L43); 1-acyl-sn-glycerol-3-phosphate acyltransferase epsilon (Agpat5, Q9D1E8); Cardiolipin synthase (CMP-forming) (Crls1, Q80ZM8); Glycerol-3-phosphate dehydrogenase [NAD(+)], cytoplasmic (Gpd1, P13707)

## Metabolites
CDP-DG(22:5(4Z,7Z,10Z,13Z,16Z)/18:1(9Z)); CDP-DG(22:5(7Z,10Z,13Z,16Z,19Z)/18:1(9Z)); CL(22:5(4Z,7Z,10Z,13Z,16Z)/18:1(9Z)/22:5(7Z,10Z,13Z,16Z,19Z)/18:1(9Z)); Coenzyme A; Cytidine monophosphate; Cytidine triphosphate; Dihydroxyacetone phosphate; Glycerol 3-phosphate; Hydrogen Ion; LPA(22:5(4Z,7Z,10Z,13Z,16Z)/0:0); NAD; NADH; Oleoyl-CoA; Osbondoyl-CoA; PA(22:5(4Z,7Z,10Z,13Z,16Z)/18:1(9Z)); PG(22:5(4Z,7Z,10Z,13Z,16Z)/18:1(9Z)); PGP(22:5(4Z,7Z,10Z,13Z,16Z)/18:1(9Z)); Phosphate; Pyrophosphate; Water

## Summary
Cardiolipin (CL) is an important component of the inner mitochondrial membrane where it constitutes about 20% of the total lipid composition. It is essential for the optimal function of numerous enzymes that are involved in mitochondrial energy metabolism (Wikipedia). Cardiolipin biosynthesis occurs mainly in the mitochondria, but there also exists an alternative synthesis route for CDP-diacylglycerol that takes place in the endoplasmic reticulum. This second route may supplement this pathway. All membrane-localized enzymes are coloured dark green in the image. First, dihydroxyacetone phosphate (or glycerone phosphate) from glycolysis is used by the cytosolic enzyme glycerol-3-phosphate dehydrogenase [NAD(+)] to synthesize sn-glycerol 3-phosphate. Second, the mitochondrial outer membrane enzyme glycerol-3-phosphate acyltransferase esterifies an acyl-group to the sn-1 position of sn-glycerol 3-phosphate to form 1-acyl-sn-glycerol 3-phosphate (lysophosphatidic acid or LPA). Third, the enzyme 1-acyl-sn-glycerol-3-phosphate acyltransferase converts LPA into phosphatidic acid (PA or 1,2-diacyl-sn-glycerol 3-phosphate) by esterifying an acyl-group to the sn-2 position of the glycerol backbone. PA is then transferred to the inner mitochondrial membrane to continue cardiolipin synthesis. Fourth, magnesium-dependent phosphatidate cytidylyltransferase catalyzes the conversion of PA into CDP-diacylglycerol. Fifth, CDP-diacylglycerol--glycerol-3-phosphate 3-phosphatidyltransferase synthesizes phosphatidylglycerophosphate (PGP). Sixth, phosphatidylglycerophosphatase and protein-tyrosine phosphatase dephosphorylates PGP to form phosphatidylglycerol (PG). Last, cardiolipin synthase catalyzes the synthesis of cardiolipin by transferring a phosphatidyl group from a second CDP-diacylglycerol to PG. It requires a divalent metal cation cofactor.